Helicobacter_pylori_oki673_SEED_model (emmamglass/reconstructor): Retinol metabolism
Organism: Helicobacter pylori oki673
4 reactions and 2 genes.
The model file names no subsystems; reactions are grouped by the subsystem or pathway that their identifiers have in BiGG, VMH, KEGG or MetaCyc, so a group may be only a fragment of its pathway.

reaction | equation | compartment | EC | gene rule | PMID
rxn01701_c0: Palmitoyl-CoA:retinol O-acyltransferase | Palmitoyl-CoA + Retinol ⇌ CoA + Retinol palmitate | cytosol_0 | 2.3.1.76 | fig|1382925.3.peg.940 | -
rxn06160_c0: Acyl-CoA:retinol O-acyltransferase | Retinol + Acyl-CoA ⇌ CoA + H+ + Retinyl ester | cytosol_0 | 2.3.1.76 | fig|1382925.3.peg.940 | -
rxn01530_c0: Retinol:NAD+ oxidoreductase | NAD + Retinol ⇌ NADH + H+ + Retinal | cytosol_0 | 1.1.1.1, 1.1.1.105 | fig|1382925.3.peg.1116 | -
rxn11892_c0: Palmitoyl-CoA:retinol O-acyltransferase | Palmitoyl-CoA + 11-cis-Retinol ⇌ CoA + 11-cis-Retinyl palmitate | cytosol_0 | 2.3.1.76 | fig|1382925.3.peg.940 | -